# Alanine, aspartate and glutamate metabolism - Sinorhizobium meliloti BL225C
KEGG pathway smq00250
Organism: Sinorhizobium meliloti BL225C (Prokaryotes > Bacteria > Alphaproteobacteria > Sinorhizobium)
The steps and any description are KEGG's general ones. This genome's genes are matched to them by orthology.
Only part of this genome's gene assignments is listed here.
Class: Metabolism > Amino acid metabolism

GABA (gamma-Aminobutyrate) shunt (module M00027, partly present)
(1) L-Glutamate => 4-Aminobutanoate. Reaction R00261.
(2) 4-Aminobutanoate <=> Succinate semialdehyde. 4-Aminobutanoate + Pyruvate <=> Succinate semialdehyde + L-Alanine (R10178, EC 2.6.1.96). Catalysed by 4-aminobutyrate---pyruvate transaminase: SinmeB_4295.
(3) Succinate semialdehyde => Succinate. Succinate semialdehyde + NAD+ + H2O <=> Succinate + NADH + H+ (R00713, EC 1.2.1.16). Catalysed by succinate-semialdehyde dehydrogenase / glutarate-semialdehyde dehydrogenase: SinmeB_3121, SinmeB_3812, SinmeB_4296, SinmeB_5061, SinmeB_5544, SinmeB_6010. Alternatively: Succinate semialdehyde + NADP+ + H2O <=> Succinate + NADPH + H+ (R00714, EC 1.2.1.16, 1.2.1.79). Catalysed by succinate-semialdehyde dehydrogenase / glutarate-semialdehyde dehydrogenase: SinmeB_3121, SinmeB_3812, SinmeB_4296, SinmeB_5061, SinmeB_5544, SinmeB_6010.

Further reactions
L-Glutamate <=> Ammonia + 2-Oxoglutarate. L-Glutamate + NADP+ + H2O <=> 2-Oxoglutarate + Ammonia + NADPH + H+ (R00248, EC 1.4.1.13). Catalysed by glutamate synthase (NADPH) large chain: SinmeB_2642.
L-Glutamine + 2-Oxoglutarate => L-Glutamate. 2 L-Glutamate + NADP+ <=> L-Glutamine + 2-Oxoglutarate + NADPH + H+ (R00114, EC 1.4.1.13). Catalysed by glutamate synthase (NADPH) large chain: SinmeB_2642.
L-Glutamate => L-Glutamine. ATP + L-Glutamate + Ammonia <=> ADP + Orthophosphate + L-Glutamine (R00253, EC 6.3.1.2). Catalysed by glutamine synthetase: SinmeB_0313, SinmeB_1384, SinmeB_2037, SinmeB_2409.
L-Glutamine => Ammonia + L-Glutamate. L-Glutamine + H2O <=> L-Glutamate + Ammonia (R00256, EC 3.5.1.2, 6.3.5.5). Catalysed by glutaminase: SinmeB_1536; carbamoyl-phosphate synthase large subunit: SinmeB_1244, SinmeB_3928; carbamoyl-phosphate synthase small subunit: SinmeB_2148; phosphoribosylformylglycinamidine synthase subunit PurQ / glutaminase: SinmeB_1523.
L-Glutamine => Carbamoyl phosphate. 2 ATP + L-Glutamine + HCO3- + H2O <=> 2 ADP + Orthophosphate + L-Glutamate + Carbamoyl phosphate (R00575, EC 6.3.5.5). Catalysed by carbamoyl-phosphate synthase large subunit: SinmeB_1244, SinmeB_3928; carbamoyl-phosphate synthase small subunit: SinmeB_2148.
L-Glutamine => D-Glucosamine 6-phosphate. L-Glutamine + D-Fructose 6-phosphate <=> L-Glutamate + D-Glucosamine 6-phosphate (R00768, EC 2.6.1.16). Catalysed by glutamine---fructose-6-phosphate transaminase (isomerizing): SinmeB_1402.
(S)-1-Pyrroline-5-carboxylate <=> L-Glutamate. (S)-1-Pyrroline-5-carboxylate + NAD+ + 2 H2O <=> L-Glutamate + NADH + H+ (R00707, EC 1.2.1.88). Catalysed by RHH-type transcriptional regulator, proline utilization regulon repressor / proline dehydrogenase / delta 1-pyrroline-5-carboxylate dehydrogenase: SinmeB_0101.
(S)-1-Pyrroline-5-carboxylate <=> L-Glutamate. (S)-1-Pyrroline-5-carboxylate + NADP+ + 2 H2O <=> L-Glutamate + NADPH + H+ (R00708, EC 1.2.1.88). Catalysed by RHH-type transcriptional regulator, proline utilization regulon repressor / proline dehydrogenase / delta 1-pyrroline-5-carboxylate dehydrogenase: SinmeB_0101.
L-Alanine => Pyruvate. L-Alanine + Glyoxylate <=> Pyruvate + Glycine (R00369, EC 2.6.1.44). Catalysed by alanine-glyoxylate transaminase / serine-glyoxylate transaminase / serine-pyruvate transaminase: SinmeB_6328.
L-Aspartate <=> Oxaloacetate. L-Aspartate + 2-Oxoglutarate <=> Oxaloacetate + L-Glutamate (R00355, EC 2.6.1.1). Catalysed by aspartate aminotransferase: SinmeB_3058.
L-Aspartate <=> D-Aspartate (R00491, EC 5.1.1.13). Catalysed by aspartate racemase: SinmeB_1903.
L-Aspartate <=> L-Asparagine. ATP + L-Aspartate + L-Glutamine + H2O <=> AMP + Diphosphate + L-Asparagine + L-Glutamate (R00578, EC 6.3.5.4). Catalysed by asparagine synthase (glutamine-hydrolysing): SinmeB_5853.
N6-(1,2-Dicarboxyethyl)-AMP => Fumarate. N6-(1,2-Dicarboxyethyl)-AMP <=> Fumarate + AMP (R01083, EC 4.3.2.2). Catalysed by adenylosuccinate lyase: SinmeB_1508.
L-Aspartate => N-Carbamoyl-L-aspartate. Carbamoyl phosphate + L-Aspartate <=> Orthophosphate + N-Carbamoyl-L-aspartate (R01397, EC 2.1.3.2). Catalysed by aspartate carbamoyltransferase catalytic subunit: SinmeB_0931.
N-(L-Arginino)succinate => Fumarate. N-(L-Arginino)succinate <=> Fumarate + L-Arginine (R01086, EC 4.3.2.1). Catalysed by argininosuccinate lyase: SinmeB_2478.
